Pathway: Naphthalene degradation - Shigella dysenteriae Sd197
KEGG pathway sdy00626
Organism: Shigella dysenteriae Sd197 (Prokaryotes > Bacteria > Enterobacteria > Shigella)
The steps and any description are KEGG's general ones. This genome's genes are matched to them by orthology.
Class: Metabolism > Xenobiotics biodegradation and metabolism

Reactions:
1-Hydroxymethylnaphthalene => 1-Naphthaldehyde. 1-Hydroxymethylnaphthalene + NAD+ <=> 1-Naphthaldehyde + NADH + H+ (R06917, EC 1.1.1.1). Catalysed by acetaldehyde dehydrogenase / alcohol dehydrogenase: adhE (SDY_1295); alcohol dehydrogenase, propanol-preferring: adhP (SDY_1608).
(2-Naphthyl)methanol => 2-Naphthaldehyde. (2-Naphthyl)methanol + NAD+ <=> 2-Naphthaldehyde + NADH + H+ (R06927, EC 1.1.1.1). Catalysed by acetaldehyde dehydrogenase / alcohol dehydrogenase: adhE; alcohol dehydrogenase, propanol-preferring: adhP.
